Cardiolipin Biosynthesis CL(14:0/i-14:0/16:0/i-24:0) (SMP0202996, PW204689)

Organism: Homo sapiens
Category: Metabolite Pathway / Metabolic

Description
Cardiolipin (CL) is an important component of the inner mitochondrial membrane where it constitutes about 20% of the total lipid composition. It is essential for the optimal function of numerous enzymes that are involved in mitochondrial energy metabolism (Wikipedia). Cardiolipin biosynthesis occurs mainly in the mitochondria, but there also exists an alternative synthesis route for CDP-diacylglycerol that takes place in the endoplasmic reticulum. This second route may supplement this pathway. All membrane-localized enzymes are coloured dark green in the image. First, dihydroxyacetone phosphate (or glycerone phosphate) from glycolysis is used by the cytosolic enzyme glycerol-3-phosphate dehydrogenase [NAD(+)] to synthesize sn-glycerol 3-phosphate. Second, the mitochondrial outer membrane enzyme glycerol-3-phosphate acyltransferase esterifies an acyl-group to the sn-1 position of sn-glycerol 3-phosphate to form 1-acyl-sn-glycerol 3-phosphate (lysophosphatidic acid or LPA). Third, the enzyme 1-acyl-sn-glycerol-3-phosphate acyltransferase converts LPA into phosphatidic acid (PA or 1,2-diacyl-sn-glycerol 3-phosphate) by esterifying an acyl-group to the sn-2 position of the glycerol backbone. PA is then transferred to the inner mitochondrial membrane to continue cardiolipin synthesis. Fourth, magnesium-dependent phosphatidate cytidylyltransferase catalyzes the conversion of PA into CDP-diacylglycerol. Fifth, CDP-diacylglycerol--glycerol-3-phosphate 3-phosphatidyltransferase synthesizes phosphatidylglycerophosphate (PGP). Sixth, phosphatidylglycerophosphatase and protein-tyrosine phosphatase dephosphorylates PGP to form phosphatidylglycerol (PG). Last, cardiolipin synthase catalyzes the synthesis of cardiolipin by transferring a phosphatidyl group from a second CDP-diacylglycerol to PG. It requires a divalent metal cation cofactor.

Reactions among these elements
1. Dihydroxyacetone phosphate + NADH => Glycerol 3-phosphate + NAD; catalysed by Glycerol-3-phosphate dehydrogenase [NAD(+)], cytoplasmic (GPD1)
2. Tetradecanoyl-CoA  + Glycerol 3-phosphate => Coenzyme A + LysoPA(14:0/0:0); catalysed by Glycerol-3-phosphate acyltransferase (GPAM), glycerol-3-phosphate acyltransferase

Proteins
Glycerol-3-phosphate dehydrogenase [NAD(+)], cytoplasmic (GPD1, P21695); 1-Acyl-sn-glycerol-3-phosphate acyltransferase epsilon (AGPAT5, Q9NUQ2); Phosphatidate cytidylyltransferase 2 (CDS2, O95674); CDP-diacylglycerol--glycerol-3-phosphate 3-phosphatidyltransferase, mitochondrial (PGS1, Q32NB8); Phosphatidylglycerophosphatase and protein-tyrosine phosphatase 1 (PTPMT1, Q8WUK0); Cardiolipin synthase (CRLS1, Q9UJA2); Glycerol-3-phosphate acyltransferase

Genes in the diagram
GPAM

Metabolites
Coenzyme A; Cytidine monophosphate; Cytidine triphosphate; Dihydroxyacetone phosphate; Glycerol 3-phosphate; Hydrogen Ion; Isotetradecanoyl-CoA; LysoPA(14:0/0:0); NAD; NADH; PG(16:0/16:0); Phosphate; Pyrophosphate; Tetradecanoyl-CoA ; Water

References
PMID 16678169, PMID 21173190, PMID 22409430, PMID 18238778, PMID 16460752, PMID 24549054, PMID 7772607, PMID 14702039, PMID 17974005